Ricinus_communis_SEED_model (dengxiao01/model_contorl): Riboflavin metabolism
Organism: Ricinus communis
15 reactions and 8 genes.
The model file names no subsystems; reactions are grouped by the subsystem or pathway that their identifiers have in BiGG, VMH, KEGG or MetaCyc, so a group may be only a fragment of its pathway.

1. FAD nucleotidohydrolase (rxn00121_c0), EC 3.6.1.18, 3.6.1.9
   H2O + FAD => AMP + FMN + 2 H+  (cytosol_0)
   Genes: 29613.m000368

2. ATP:FMN adenylyltransferase (rxn00122_c0), EC 2.7.7.2
   ATP + FMN <=> PPi + FAD  (cytosol_0)
   Genes: 30078.m002280

3. Riboflavin-5-phosphate phosphohydrolase (acid optimum) (rxn00391_c0), EC 3.1.3.-, 3.1.3.102, 3.1.3.2
   H2O + FMN <=> Phosphate + Riboflavin  (cytosol_0)
   Genes: unknown gene

4. ATP:riboflavin 5'-phosphotransferase (rxn00392_c0), EC 2.7.1.26
   ATP + Riboflavin => ADP + FMN + H+  (cytosol_0)
   Genes: 29933.m001421

5. FAD nucleotidohydrolase (rxn00121_d0), EC 3.6.1.18, 3.6.1.9
   H2O + FAD => AMP + FMN + 2 H+  (stroma_0)
   Genes: 29613.m000368

6. ATP:FMN adenylyltransferase (rxn00122_d0), EC 2.7.7.2
   ATP + FMN <=> PPi + FAD  (stroma_0)
   Genes: unknown gene

7. Riboflavin-5-phosphate phosphohydrolase (acid optimum) (rxn00391_d0), EC 3.1.3.-, 3.1.3.102, 3.1.3.2
   H2O + FMN <=> Phosphate + Riboflavin  (stroma_0)
   Genes: unknown gene

8. ATP:riboflavin 5'-phosphotransferase (rxn00392_d0), EC 2.7.1.26
   ATP + Riboflavin => ADP + FMN + H+  (stroma_0)
   Genes: 29933.m001421

9. GTP 7 8 8 9 dihydrolase diphosphate forming d0 (rxn00300_d0), EC 3.5.4.25
   3 H2O + GTP => PPi + Formate + 3 H+ + 2,5-Diamino-6-(5'-phosphoribosylamino)-4-pyrimidineone  (stroma_0)
   Genes: 28829.m000073 or 28653.m000061

10. 2 5 Diamino 6 hydroxy 4 5 phosphoribosylamino pyrimidine 2 aminohydrolase d0 (rxn02475_d0), EC 3.5.4.26
   H2O + H+ + 2,5-Diamino-6-(5'-phosphoribosylamino)-4-pyrimidineone => NH3 + 5-Amino-6--5-phosphoribosylaminouracil  (stroma_0)
   Genes: 29929.m004573

11. 5-amino-6-(5-phosphoribitylamino)uracil:NADP+ 1'-oxidoreductase (rxn02474_d0), EC 1.1.1.193
   NADP + 5-Amino-6--5-phosphoribitylaminouracil <=> NADPH + H+ + 5-Amino-6--5-phosphoribosylaminouracil  (stroma_0)
   Genes: 29929.m004573

12. pyrimidine phosphatase (rxn05039_d0), EC 3.1.3.-, 3.1.3.104
   H2O + 5-Amino-6--5-phosphoribitylaminouracil <=> Phosphate + 4--1-D-Ribitylamino-5-aminouracil  (stroma_0)
   Genes: unknown gene

13. 5 amino 6 D ribitylaminouracil butanedionetransferase d0 (rxn03080_d0), EC 2.5.1.78
   4--1-D-Ribitylamino-5-aminouracil + 3-4-dihydroxy-2-butanone4-phosphate <=> 2 H2O + Phosphate + H+ + 6-7-Dimethyl-8--1-D-ribityllumazine  (stroma_0)
   Genes: 28623.m000404

14. 6 7 Dimethyl 8 1 D ribityllumazine 6 7 dimethyl 8 1 D ribityllumazine 2 3 butanediyltransferase d0 (rxn00048_d0), EC 2.5.1.9
   H+ + 2 6-7-Dimethyl-8--1-D-ribityllumazine => Riboflavin + 4--1-D-Ribitylamino-5-aminouracil  (stroma_0)
   Genes: 29983.m003196

15. D ribulose 5 phosphate formate lyase L 3 4 dihydroxybutan 2 one 4 phosphate forming d0 (rxn05040_d0), EC 4.1.99.12
   D-Ribulose5-phosphate => Formate + H+ + 3-4-dihydroxy-2-butanone4-phosphate  (stroma_0)
   Genes: 28829.m000073 or 28653.m000061